model_aferrooxidans_tese (ruirnunes/MicrobialCommunity): Metabolic pathways (part 3 of 3)
Organism: an organism or community that the file does not name
473 reactions and 336 genes.

reaction | equation | compartment | EC | gene rule | PMID
ATP + D-Ribose 5-phosphate <=> AMP + 5-Phospho-alpha-D-ribose 1-diphosphate | D-Ribose 5-phosphate + ATP ⇌ AMP + 5-Phospho-alpha-D-ribose 1-diphosphate | cytoplasmic | 2.7.6.1 | Afer_1597 | -
(2S,4S)-4-Hydroxy-2,3,4,5-tetrahydrodipicolinate + NADH + H+ => 2,3,4,5-Tetrahydrodipicolinate + NAD+ + H2O | (2S,4S)-4-Hydroxy-2,3,4,5-tetrahydrodipicolinate + NADH + H+ → 2,3,4,5-Tetrahydrodipicolinate + NAD+ + H2O | cytoplasmic | 1.17.1.8 | Afer_0645 | -
L-Serine + Indole => L-Tryptophan + H2O | L-Serine + Indole → L-Tryptophan + H2O | cytoplasmic | 4.2.1.122, 4.2.1.20 | Afer_1094 or Afer_1095 | -
L-Serine + Indoleglycerol phosphate => L-Tryptophan + D-Glyceraldehyde 3-phosphate + H2O | L-Serine + Indoleglycerol phosphate → D-Glyceraldehyde 3-phosphate + L-Tryptophan + H2O | cytoplasmic | 4.2.1.20 | Afer_1095 or (Afer_1095 and Afer_1094) | -
Sedoheptulose 7-phosphate + D-Glyceraldehyde 3-phosphate <=> D-Ribose 5-phosphate + D-Xylulose 5-phosphate | D-Glyceraldehyde 3-phosphate + Sedoheptulose 7-phosphate ⇌ D-Ribose 5-phosphate + D-Xylulose 5-phosphate | cytoplasmic | 2.2.1.1 | Afer_0166 | -
D-Ribose 5-phosphate <=> D-Ribulose 5-phosphate | D-Ribose 5-phosphate ⇌ D-Ribulose 5-phosphate | cytoplasmic | 5.3.1.6 | Afer_1196 | -
ATP + D-Ribulose 5-phosphate <=> ADP + D-Ribulose 1,5-bisphosphate | D-Ribulose 5-phosphate + ATP ⇌ D-Ribulose 1,5-bisphosphate + ADP | cytoplasmic | 2.7.1.19 | Afer_0167 | -
D-Ribulose 1,5-bisphosphate + CO2 + H2O => 2 3-Phospho-D-glycerate | D-Ribulose 1,5-bisphosphate + CO2 + H2O → 2 3-Phospho-D-glycerate | cytoplasmic | 4.1.1.39 | Afer_0119 or Afer_0120 | -
ATP + 3-Phospho-D-glycerate <=> ADP + 3-Phospho-D-glyceroyl phosphate | ATP + 3-Phospho-D-glycerate ⇌ 3-Phospho-D-glyceroyl phosphate + ADP | cytoplasmic | 2.7.2.3 | Afer_0850 | -
NADH + H+ + 3-Phospho-D-glyceroyl phosphate <=> Orthophosphate + NAD+ + D-Glyceraldehyde 3-phosphate | 3-Phospho-D-glyceroyl phosphate + NADH + H+ ⇌ D-Glyceraldehyde 3-phosphate + Orthophosphate + NAD+ | cytoplasmic | 1.2.1.59, 1.2.1.12 | Afer_0849 | -
D-Fructose 6-phosphate + D-Glyceraldehyde 3-phosphate <=> D-Erythrose 4-phosphate + D-Xylulose 5-phosphate | D-Glyceraldehyde 3-phosphate + D-Fructose 6-phosphate ⇌ D-Erythrose 4-phosphate + D-Xylulose 5-phosphate | cytoplasmic | 2.2.1.1 | Afer_0166 | -
beta-D-Fructose 6-phosphate + D-Glyceraldehyde 3-phosphate <=> D-Erythrose 4-phosphate + D-Xylulose 5-phosphate | D-Glyceraldehyde 3-phosphate + beta-D-Fructose 6-phosphate ⇌ D-Erythrose 4-phosphate + D-Xylulose 5-phosphate | cytoplasmic | 2.2.1.1 | Afer_0166 | -
Sedoheptulose 7-phosphate + D-Glyceraldehyde 3-phosphate <=> D-Erythrose 4-phosphate + beta-D-Fructose 6-phosphate | D-Glyceraldehyde 3-phosphate + Sedoheptulose 7-phosphate ⇌ D-Erythrose 4-phosphate + beta-D-Fructose 6-phosphate | cytoplasmic | 2.2.1.2 | Afer_1009 | -
D-Erythrose 4-phosphate + Glycerone phosphate <=> Sedoheptulose 1,7-bisphosphate | D-Erythrose 4-phosphate + Glycerone phosphate ⇌ Sedoheptulose 1,7-bisphosphate | cytoplasmic | 4.1.2.13 | Afer_0177 | -
Sedoheptulose 1,7-bisphosphate + H2O => Sedoheptulose 7-phosphate + Orthophosphate | Sedoheptulose 1,7-bisphosphate + H2O → Sedoheptulose 7-phosphate + Orthophosphate | cytoplasmic | 3.1.3.11, 3.1.3.37 | Afer_0166 or Afer_1792 | -
beta-D-Glucose 6-phosphate <=> beta-D-Fructose 6-phosphate | beta-D-Glucose 6-phosphate ⇌ beta-D-Fructose 6-phosphate | cytoplasmic | 5.3.1.9 | Afer_1008 or Afer_1766 | -
D-Mannose 6-phosphate <=> beta-D-Fructose 6-phosphate | D-Mannose 6-phosphate ⇌ beta-D-Fructose 6-phosphate | cytoplasmic | 5.3.1.8 | Afer_1766 | -
alpha-D-Glucose 6-phosphate <=> beta-D-Fructose 6-phosphate | alpha-D-Glucose 6-phosphate ⇌ beta-D-Fructose 6-phosphate | cytoplasmic | 5.3.1.9 | Afer_1766 or Afer_1008 | -
D-Xylulose 5-phosphate <=> D-Ribulose 5-phosphate | D-Xylulose 5-phosphate ⇌ D-Ribulose 5-phosphate | cytoplasmic | 5.1.3.1 | Afer_0165 | -
D-Ribulose 5-phosphate => L-3,4-Dihydroxybutan-2-one 4-phosphate + Formate | D-Ribulose 5-phosphate → L-3,4-Dihydroxybutan-2-one 4-phosphate + Formate | cytoplasmic | 4.1.99.12 | Afer_1683 | -
5-Amino-6-(1-D-ribitylamino)uracil + L-3,4-Dihydroxybutan-2-one 4-phosphate => 6,7-Dimethyl-8-(D-ribityl)lumazine + 2 H2O + Orthophosphate | L-3,4-Dihydroxybutan-2-one 4-phosphate + 5-Amino-6-(1-D-ribitylamino)uracil → 6,7-Dimethyl-8-(D-ribityl)lumazine + Orthophosphate + 2 H2O | cytoplasmic | 2.5.1.78 | Afer_1682 | -
2 6,7-Dimethyl-8-(D-ribityl)lumazine => Riboflavin + 5-Amino-6-(1-D-ribitylamino)uracil | 2 6,7-Dimethyl-8-(D-ribityl)lumazine → 5-Amino-6-(1-D-ribitylamino)uracil + Riboflavin | cytoplasmic | 2.5.1.9 | Afer_1684 | -
ATP + Riboflavin => ADP + FMN | ATP + Riboflavin → ADP + FMN | cytoplasmic | 2.7.1.26 | Afer_0641 | -
ATP + FMN <=> Diphosphate + FAD | ATP + FMN ⇌ Diphosphate + FAD | cytoplasmic | 2.7.7.2 | Afer_0641 | -
Formate + NADP+ => CO2 + NADPH + H+ | NADP+ + Formate → NADPH + CO2 + H+ | cytoplasmic | 1.17.1.10 | Afer_0834 | -
D-Glyceraldehyde 3-phosphate <=> Glycerone phosphate | D-Glyceraldehyde 3-phosphate ⇌ Glycerone phosphate | cytoplasmic | 5.3.1.1 | Afer_0851 | -
Glycerone phosphate + D-Glyceraldehyde 3-phosphate <=> D-Fructose 1,6-bisphosphate | D-Glyceraldehyde 3-phosphate + Glycerone phosphate ⇌ D-Fructose 1,6-bisphosphate | cytoplasmic | 4.1.2.13 | Afer_0177 | -
D-Fructose 1,6-bisphosphate + H2O => D-Fructose 6-phosphate + Orthophosphate | D-Fructose 1,6-bisphosphate + H2O → Orthophosphate + D-Fructose 6-phosphate | cytoplasmic | 3.1.3.11 | Afer_0166 or Afer_1792 | -
beta-D-Fructose 1,6-bisphosphate <=> Glycerone phosphate + D-Glyceraldehyde 3-phosphate | beta-D-Fructose 1,6-bisphosphate ⇌ D-Glyceraldehyde 3-phosphate + Glycerone phosphate | cytoplasmic | 4.1.2.13 | Afer_0177 or Afer_0895 | -
Indoleglycerol phosphate <=> Indole + D-Glyceraldehyde 3-phosphate | Indoleglycerol phosphate ⇌ D-Glyceraldehyde 3-phosphate + Indole | cytoplasmic | 4.1.2.8, 4.2.1.20 | Afer_1094 or Afer_1095 | -
2-Phospho-D-glycerate <=> 3-Phospho-D-glycerate | 2-Phospho-D-glycerate ⇌ 3-Phospho-D-glycerate | cytoplasmic | 5.4.2.12, 5.4.2.11 | Afer_1959 | -
Dihydrofolate + NADH + H+ => Tetrahydrofolate + NAD+ | Dihydrofolate + NADH + H+ → Tetrahydrofolate + NAD+ | cytoplasmic | 1.5.1.3 | Afer_0749 | -
(S)-1-Pyrroline-5-carboxylate + NAD+ + 2 H2O => L-Glutamate + NADH + H+ | (S)-1-Pyrroline-5-carboxylate + NAD+ + 2 H2O → NADH + L-Glutamate + H+ | cytoplasmic | 1.2.1.88 | Afer_1378 | -
L-Glutamate 5-semialdehyde + NAD+ + H2O => L-Glutamate + NADH + H+ | L-Glutamate 5-semialdehyde + NAD+ + H2O → NADH + L-Glutamate + H+ | cytoplasmic | 1.2.1.88 | Afer_1378 | -
5-Methyltetrahydrofolate + NADP+ <=> 5,10-Methylenetetrahydrofolate + NADPH + H+ | NADP+ + 5-Methyltetrahydrofolate ⇌ 5,10-Methylenetetrahydrofolate + NADPH + H+ | cytoplasmic | 1.5.1.20 | Afer_0324 | -
5-Methyltetrahydrofolate + NAD+ <=> 5,10-Methylenetetrahydrofolate + NADH + H+ | 5-Methyltetrahydrofolate + NAD+ ⇌ 5,10-Methylenetetrahydrofolate + NADH + H+ | cytoplasmic | 1.5.1.20 | Afer_0324 | -
2 ATP + L-Glutamine + HCO3- + H2O => 2 ADP + Orthophosphate + L-Glutamate + Carbamoyl phosphate | L-Glutamine + 2 ATP + H2O + HCO3- + H+ → 2 ADP + Orthophosphate + L-Glutamate + Carbamoyl phosphate | cytoplasmic | 6.3.5.5 | Afer_1699 or Afer_1700 | -
ATP + Carbamate <=> ADP + Carbamoyl phosphate | ATP + Carbamate ⇌ ADP + Carbamoyl phosphate | cytoplasmic | 2.7.2.2, 6.3.5.5 | Afer_1700 or Afer_1699 | -
Cobyrinate + 2 L-Glutamine + 2 ATP + 2 H2O => Cob(II)yrinate a,c diamide + 2 L-Glutamate + 2 ADP + 2 Orthophosphate | 2 L-Glutamine + 2 ATP + Cobyrinate + 2 H2O → 2 ADP + 2 Orthophosphate + 2 L-Glutamate + Cob(II)yrinate a,c diamide | cytoplasmic | 6.3.5.11 | Afer_0805 | -
L-Glutamine + H2O => L-Glutamate + Ammonia | L-Glutamine + H2O → Ammonia + L-Glutamate | cytoplasmic | 4.3.3.6, 6.3.5.13, 1.4.1.14, 1.4.1.13, 3.5.1.2, 6.3.4.2, 4.3.2.10, 1.4.7.1, 3.5.1.38, 6.3.5.2, 6.3.5.5, 6.3.5.4 | Afer_1108 or Afer_1700 or Afer_1953 or Afer_1108 or Afer_1221 or Afer_1220 or Afer_1106 or Afer_1135 or Afer_1699 or Afer_1988 or Afer_1220 or Afer_1987 or Afer_0460 or Afer_1450 or Afer_1442 | -
N-Succinyl-LL-2,6-diaminoheptanedioate + H2O => Succinate + LL-2,6-Diaminoheptanedioate | N-Succinyl-LL-2,6-diaminoheptanedioate + H2O → Succinate + LL-2,6-Diaminoheptanedioate | cytoplasmic | 3.5.1.18 | Afer_0661 | -
LL-2,6-Diaminoheptanedioate <=> meso-2,6-Diaminoheptanedioate | LL-2,6-Diaminoheptanedioate ⇌ meso-2,6-Diaminoheptanedioate | cytoplasmic | 5.1.1.7 | Afer_0657 | -
meso-2,6-Diaminoheptanedioate => L-Lysine + CO2 | meso-2,6-Diaminoheptanedioate → L-Lysine + CO2 | cytoplasmic | 4.1.1.20 | Afer_1814 | -
Succinate semialdehyde + NADP+ + H2O => Succinate + NADPH + H+ | NADP+ + Succinate semialdehyde + H2O → NADPH + Succinate + H+ | cytoplasmic | 1.2.1.79, 1.2.1.16 | Afer_1202 | -
Testosterone + NAD+ <=> Androstenedione + NADH + H+ | NAD+ + Testosterone ⇌ NADH + H+ + Androstenedione | cytoplasmic | 1.1.1.51, 1.1.1.239 | Afer_0715 | -
Testosterone + NADP+ <=> Androstenedione + NADPH + H+ | NADP+ + Testosterone ⇌ NADPH + H+ + Androstenedione | cytoplasmic | 1.1.1.64, 1.1.1.51 | Afer_0715 | -
(3R)-3-Hydroxyoctanoyl-[acyl-carrier protein] => trans-Oct-2-enoyl-[acp] + H2O | (3R)-3-Hydroxyoctanoyl-[acyl-carrier protein] → trans-Oct-2-enoyl-[acp] + H2O | cytoplasmic | 4.2.1.59, 2.3.1.86, 2.3.1.85 | Afer_1728 | -
trans-Oct-2-enoyl-[acp] + NADPH + H+ => Octanoyl-[acp] + NADP+ | trans-Oct-2-enoyl-[acp] + NADPH + H+ → NADP+ + Octanoyl-[acp] | cytoplasmic | 1.3.1.104, 1.3.1.10, 2.3.1.86, 2.3.1.85 | Afer_1057 | -
trans-Oct-2-enoyl-[acp] + NADH + H+ => Octanoyl-[acp] + NAD+ | trans-Oct-2-enoyl-[acp] + NADH + H+ → Octanoyl-[acp] + NAD+ | cytoplasmic | 1.3.1.9 | Afer_1232 | -
L-Cystathionine + H2O => L-Cysteine + Ammonia + 2-Oxobutanoate | L-Cystathionine + H2O → L-Cysteine + 2-Oxobutanoate + Ammonia | cytoplasmic | 4.4.1.1 | Afer_1495 | -
Decanoyl-CoA + FAD => trans-Dec-2-enoyl-CoA + FADH2 | FAD + Decanoyl-CoA → trans-Dec-2-enoyl-CoA + FADH2 | cytoplasmic | 1.3.8.7, 1.3.8.8, 1.3.3.6 | Afer_0305 | -
(S)-Hydroxydecanoyl-CoA <=> trans-Dec-2-enoyl-CoA + H2O | (S)-Hydroxydecanoyl-CoA ⇌ trans-Dec-2-enoyl-CoA + H2O | cytoplasmic | 4.2.1.74, 4.2.1.17 | Afer_1779 or Afer_1527 or Afer_1374 or Afer_0222 or Afer_1373 or Afer_1375 or Afer_0587 | -
Fe-coproporphyrin III + 2 Hydrogen peroxide <=> Heme + 2 CO2 + 4 H2O | Fe-coproporphyrin III + 2 Hydrogen peroxide ⇌ Heme + 2 CO2 + 4 H2O | cytoplasmic | 1.3.98.5 | Afer_1843 | -
Retinol + NAD+ <=> Retinal + NADH + H+ | Retinol + NAD+ ⇌ Retinal + NADH + H+ | cytoplasmic | 1.1.1.105, 1.1.1.1 | Afer_0265 | -
GTP + 3 H2O => Formate + 2,5-Diamino-6-(5-phospho-D-ribosylamino)pyrimidin-4(3H)-one + Diphosphate | GTP + 3 H2O → 2,5-Diamino-6-(5-phospho-D-ribosylamino)pyrimidin-4(3H)-one + Diphosphate + Formate | cytoplasmic | 3.5.4.25 | Afer_1683 | -
2,5-Diamino-6-(5-phospho-D-ribosylamino)pyrimidin-4(3H)-one + H2O => 5-Amino-6-(5'-phosphoribosylamino)uracil + Ammonia | 2,5-Diamino-6-(5-phospho-D-ribosylamino)pyrimidin-4(3H)-one + H2O → 5-Amino-6-(5'-phosphoribosylamino)uracil + Ammonia | cytoplasmic | 3.5.4.26 | Afer_1685 | -
5-Amino-6-(5'-phosphoribosylamino)uracil + NADPH + H+ => 5-Amino-6-(5'-phospho-D-ribitylamino)uracil + NADP+ | NADPH + 5-Amino-6-(5'-phosphoribosylamino)uracil + H+ → NADP+ + 5-Amino-6-(5'-phospho-D-ribitylamino)uracil | cytoplasmic | 1.1.1.193 | Afer_1685 | -
5-Amino-6-(5'-phospho-D-ribitylamino)uracil + H2O => 5-Amino-6-(1-D-ribitylamino)uracil + Orthophosphate | 5-Amino-6-(5'-phospho-D-ribitylamino)uracil + H2O → 5-Amino-6-(1-D-ribitylamino)uracil + Orthophosphate | cytoplasmic | 3.1.3.104 | Afer_0615 | -
D-Glycerate + NAD+ <=> Hydroxypyruvate + NADH + H+ | NAD+ + D-Glycerate ⇌ NADH + Hydroxypyruvate + H+ | cytoplasmic | 1.1.1.81, 1.1.1.29, 1.1.1.26 | - | -
D-Glycerate + NADP+ <=> Hydroxypyruvate + NADPH + H+ | NADP+ + D-Glycerate ⇌ NADPH + Hydroxypyruvate + H+ | cytoplasmic | 1.1.1.79, 1.1.1.81 | - | -
(S)-3-Hydroxyoctanoyl-CoA <=> trans-Oct-2-enoyl-CoA + H2O | (S)-3-Hydroxyoctanoyl-CoA ⇌ trans-Oct-2-enoyl-CoA + H2O | cytoplasmic | 4.2.1.74, 4.2.1.17 | Afer_0587 or Afer_1779 or Afer_1375 or Afer_1373 or Afer_1374 or Afer_1527 or Afer_0222 | -
ATP + alpha-D-Glucose => ADP + alpha-D-Glucose 6-phosphate | alpha-D-Glucose + ATP → ADP + alpha-D-Glucose 6-phosphate | cytoplasmic | 2.7.1.2, 2.7.1.1 | Afer_0497 | -
alpha-D-Glucose 6-phosphate <=> beta-D-Glucose 6-phosphate | alpha-D-Glucose 6-phosphate ⇌ beta-D-Glucose 6-phosphate | cytoplasmic | 5.3.1.9, 5.1.3.15 | Afer_1766 or Afer_1008 | -
beta-D-Glucose 6-phosphate + NADP+ => D-Glucono-1,5-lactone 6-phosphate + NADPH + H+ | NADP+ + beta-D-Glucose 6-phosphate → D-Glucono-1,5-lactone 6-phosphate + NADPH + H+ | cytoplasmic | 1.1.1.49, 1.1.1.363 | Afer_1521 or Afer_0496 | -
D-Glucono-1,5-lactone 6-phosphate + H2O => 6-Phospho-D-gluconate | D-Glucono-1,5-lactone 6-phosphate + H2O → 6-Phospho-D-gluconate | cytoplasmic | 3.1.1.31 | Afer_0901 | -
6-Phospho-D-gluconate + NAD+ => D-Ribulose 5-phosphate + CO2 + NADH + H+ | 6-Phospho-D-gluconate + NAD+ → D-Ribulose 5-phosphate + CO2 + NADH + H+ | cytoplasmic | 1.1.1.343, 1.1.1.351 | Afer_1093 | -
6-Phospho-D-gluconate + NADP+ => D-Ribulose 5-phosphate + CO2 + NADPH + H+ | NADP+ + 6-Phospho-D-gluconate → D-Ribulose 5-phosphate + NADPH + CO2 + H+ | cytoplasmic | 1.1.1.44, 1.1.1.351 | Afer_1093 | -
beta-D-Glucose 6-phosphate + NAD+ => D-Glucono-1,5-lactone 6-phosphate + NADH + H+ | beta-D-Glucose 6-phosphate + NAD+ → D-Glucono-1,5-lactone 6-phosphate + NADH + H+ | cytoplasmic | 1.1.1.388, 1.1.1.363 | Afer_1521 or Afer_0496 | -
D-Glucose 1-phosphate <=> alpha-D-Glucose 6-phosphate | D-Glucose 1-phosphate ⇌ alpha-D-Glucose 6-phosphate | cytoplasmic | 5.4.2.2, 5.4.2.5 | Afer_1768 | -
UDP-glucose + alpha-D-Glucose 6-phosphate => UDP + alpha,alpha'-Trehalose 6-phosphate | alpha-D-Glucose 6-phosphate + UDP-glucose → UDP + alpha,alpha'-Trehalose 6-phosphate | cytoplasmic | 2.4.1.15 | Afer_1849 | -
alpha,alpha'-Trehalose 6-phosphate + H2O => alpha,alpha-Trehalose + Orthophosphate | alpha,alpha'-Trehalose 6-phosphate + H2O → alpha,alpha-Trehalose + Orthophosphate | cytoplasmic | 3.1.3.12 | Afer_1850 | -
alpha,alpha-Trehalose + H2O => 2 D-Glucose | alpha,alpha-Trehalose + H2O → 2 D-Glucose | cytoplasmic | 3.2.1.28 | Afer_0495 | -
ATP + D-Glucose => ADP + D-Glucose 6-phosphate | D-Glucose + ATP → ADP + D-Glucose 6-phosphate | cytoplasmic | 2.7.1.2, 2.7.1.1 | Afer_0497 | -
D-Glucose 1-phosphate <=> D-Glucose 6-phosphate | D-Glucose 1-phosphate ⇌ D-Glucose 6-phosphate | cytoplasmic | 5.4.2.2, 5.4.2.5 | Afer_1768 | -
(S)-3-Hydroxyhexadecanoyl-CoA <=> trans-Hexadec-2-enoyl-CoA + H2O | (S)-3-Hydroxyhexadecanoyl-CoA ⇌ trans-Hexadec-2-enoyl-CoA + H2O | cytoplasmic | 4.2.1.74, 4.2.1.17 | Afer_1527 or Afer_1373 or Afer_1375 or Afer_0222 or Afer_1779 or Afer_1374 or Afer_0587 | -
L-Histidinol phosphate + H2O => L-Histidinol + Orthophosphate | L-Histidinol phosphate + H2O → L-Histidinol + Orthophosphate | cytoplasmic | 3.1.3.15 | Afer_0351 | -
L-Histidinol + NAD+ <=> L-Histidinal + NADH + H+ | L-Histidinol + NAD+ ⇌ NADH + L-Histidinal + H+ | cytoplasmic | 1.1.1.23 | Afer_1111 | -
L-Histidinal + H2O + NAD+ => L-Histidine + NADH + H+ | NAD+ + H2O + L-Histidinal → L-Histidine + NADH + H+ | cytoplasmic | 1.1.1.23 | Afer_1111 | -
L-Histidine => Urocanate + Ammonia | L-Histidine → Urocanate + Ammonia | cytoplasmic | 4.3.1.3 | Afer_0796 | -
Urocanate + H2O => 4-Imidazolone-5-propanoate | Urocanate + H2O → 4-Imidazolone-5-propanoate | cytoplasmic | 4.2.1.49 | Afer_1414 | -
4-Imidazolone-5-propanoate + H2O => N-Formimino-L-glutamate | 4-Imidazolone-5-propanoate + H2O → N-Formimino-L-glutamate | cytoplasmic | 3.5.2.7 | Afer_1415 | -
GDP + Thioredoxin => dGDP + Thioredoxin disulfide + H2O | GDP + Thioredoxin → dGDP + Thioredoxin disulfide + H2O | cytoplasmic | 1.17.4.1 | Afer_1025 | -
ATP + dGDP => ADP + dGTP | dGDP + ATP → dGTP + ADP | cytoplasmic | 2.7.4.6 | Afer_0765 | -
Estradiol-17beta + NAD+ <=> Estrone + NADH + H+ | Estradiol-17beta + NAD+ ⇌ Estrone + NADH + H+ | cytoplasmic | 1.1.1.62, 1.1.1.51 | Afer_0715 | -
Estradiol-17beta + NADP+ <=> Estrone + NADPH + H+ | NADP+ + Estradiol-17beta ⇌ NADPH + Estrone + H+ | cytoplasmic | 1.1.1.62, 1.1.1.51 | Afer_0715 | -
Hexanoyl-CoA + FAD => trans-Hex-2-enoyl-CoA + FADH2 | FAD + Hexanoyl-CoA → trans-Hex-2-enoyl-CoA + FADH2 | cytoplasmic | 1.3.8.1, 1.3.8.7, 1.3.8.8, 1.3.3.6 | Afer_0305 | -
(S)-Hydroxyhexanoyl-CoA <=> trans-Hex-2-enoyl-CoA + H2O | (S)-Hydroxyhexanoyl-CoA ⇌ trans-Hex-2-enoyl-CoA + H2O | cytoplasmic | 4.2.1.74, 4.2.1.17 | Afer_1527 or Afer_1779 or Afer_1375 or Afer_0587 or Afer_1373 or Afer_0222 or Afer_1374 | -
(S)-Dihydroorotate + NAD+ => Orotate + H+ + NADH | NAD+ + (S)-Dihydroorotate → Orotate + NADH + H+ | cytoplasmic | 1.3.1.14 | Afer_1698 | -
Octanoyl-CoA + FAD => trans-Oct-2-enoyl-CoA + FADH2 | FAD + Octanoyl-CoA → trans-Oct-2-enoyl-CoA + FADH2 | cytoplasmic | 1.3.8.7, 1.3.8.8, 1.3.3.6 | Afer_0305 | -
ATP + Glycerol <=> ADP + sn-Glycerol 3-phosphate | ATP + Glycerol ⇌ ADP + sn-Glycerol 3-phosphate | cytoplasmic | 2.7.1.30 | Afer_1472 or Afer_0876 | -
GTP + H2O => Formamidopyrimidine nucleoside triphosphate | GTP + H2O → Formamidopyrimidine nucleoside triphosphate | cytoplasmic | 3.5.4.16 | Afer_1912 | -
Formamidopyrimidine nucleoside triphosphate + H2O => 2,5-Diaminopyrimidine nucleoside triphosphate + Formate | Formamidopyrimidine nucleoside triphosphate + H2O → 2,5-Diaminopyrimidine nucleoside triphosphate + Formate | cytoplasmic | 3.5.4.16 | Afer_1912 | -
2,5-Diaminopyrimidine nucleoside triphosphate => 2,5-Diamino-6-(5'-triphosphoryl-3',4'-trihydroxy-2'-oxopentyl)-amino-4-oxopyrimidine | 2,5-Diaminopyrimidine nucleoside triphosphate → 2,5-Diamino-6-(5'-triphosphoryl-3',4'-trihydroxy-2'-oxopentyl)-amino-4-oxopyrimidine | cytoplasmic | 3.5.4.16 | Afer_1912 | -
2,5-Diamino-6-(5'-triphosphoryl-3',4'-trihydroxy-2'-oxopentyl)-amino-4-oxopyrimidine => 7,8-Dihydroneopterin 3'-triphosphate + H2O | 2,5-Diamino-6-(5'-triphosphoryl-3',4'-trihydroxy-2'-oxopentyl)-amino-4-oxopyrimidine → H2O + 7,8-Dihydroneopterin 3'-triphosphate | cytoplasmic | 3.5.4.16 | Afer_1912 | -
7,8-Dihydroneopterin 3'-triphosphate + 3 H2O => 7,8-Dihydroneopterin + 3 Orthophosphate | 3 H2O + 7,8-Dihydroneopterin 3'-triphosphate → 3 Orthophosphate + 7,8-Dihydroneopterin | cytoplasmic | 3.1.3.1 | Afer_0524 | -
7,8-Dihydroneopterin => Glycolaldehyde + 6-(Hydroxymethyl)-7,8-dihydropterin | 7,8-Dihydroneopterin → Glycolaldehyde + 6-(Hydroxymethyl)-7,8-dihydropterin | cytoplasmic | 4.1.2.25 | Afer_1910 | -
ATP + 6-(Hydroxymethyl)-7,8-dihydropterin => AMP + 6-Hydroxymethyl-7,8-dihydropterin diphosphate | ATP + 6-(Hydroxymethyl)-7,8-dihydropterin → AMP + 6-Hydroxymethyl-7,8-dihydropterin diphosphate | cytoplasmic | 2.7.6.3 | Afer_1909 | -
6-Hydroxymethyl-7,8-dihydropterin diphosphate + 4-Aminobenzoate => Diphosphate + Dihydropteroate | 6-Hydroxymethyl-7,8-dihydropterin diphosphate + 4-Aminobenzoate → Diphosphate + Dihydropteroate | cytoplasmic | 2.5.1.15 | Afer_1304 or Afer_1911 | -
6-(Hydroxymethyl)-7,8-dihydropterin + 4-Aminobenzoate => Dihydropteroate + H2O | 4-Aminobenzoate + 6-(Hydroxymethyl)-7,8-dihydropterin → Dihydropteroate + H2O | cytoplasmic | 2.5.1.15 | Afer_1911 or Afer_1304 | -
Glycolaldehyde + NAD+ + H2O => Glycolate + NADH + H+ | Glycolaldehyde + NAD+ + H2O → Glycolate + NADH + H+ | cytoplasmic | 1.2.1.21 | Afer_0573 or Afer_1378 or Afer_1202 | -
Glycolate + Oxygen => Glyoxylate + Hydrogen peroxide | Glycolate + Oxygen → Glyoxylate + Hydrogen peroxide | cytoplasmic | 1.1.3.15 | Afer_2002 | -
ATP + UDP => ADP + UTP | UDP + ATP → ADP + UTP | cytoplasmic | 2.7.4.6 | Afer_0765 | -
UTP + D-Glucose 1-phosphate <=> Diphosphate + UDP-glucose | D-Glucose 1-phosphate + UTP ⇌ Diphosphate + UDP-glucose | cytoplasmic | 2.7.7.64, 2.7.7.9 | Afer_0487 | -
ATP + UTP + Ammonia => ADP + Orthophosphate + CTP | UTP + Ammonia + ATP → CTP + ADP + Orthophosphate | cytoplasmic | 6.3.4.2 | Afer_1135 | -
alpha-D-Glucose <=> beta-D-Glucose | alpha-D-Glucose ⇌ beta-D-Glucose | cytoplasmic | 5.1.3.3 | Afer_1522 | -
L-Alanine <=> D-Alanine | L-Alanine ⇌ D-Alanine | cytoplasmic | 5.1.1.1 | Afer_1332 or Afer_0437 or Afer_0169 | -
ATP + 2 D-Alanine => ADP + Orthophosphate + D-Alanyl-D-alanine | 2 D-Alanine + ATP → ADP + Orthophosphate + D-Alanyl-D-alanine | cytoplasmic | 6.3.2.4 | Afer_0599 | -
(S)-3-Hydroxytetradecanoyl-CoA <=> trans-Tetradec-2-enoyl-CoA + H2O | (S)-3-Hydroxytetradecanoyl-CoA ⇌ trans-Tetradec-2-enoyl-CoA + H2O | cytoplasmic | 4.2.1.74, 4.2.1.17 | Afer_1779 or Afer_0587 or Afer_1374 or Afer_1527 or Afer_1373 or Afer_0222 or Afer_1375 | -
(2S,3S)-3-Hydroxy-2-methylbutanoyl-CoA <=> 2-Methylbut-2-enoyl-CoA + H2O | (2S,3S)-3-Hydroxy-2-methylbutanoyl-CoA ⇌ 2-Methylbut-2-enoyl-CoA + H2O | cytoplasmic | 4.2.1.17 | Afer_1779 or Afer_1374 or Afer_1373 or Afer_1375 or Afer_0222 or Afer_0587 or Afer_1527 | -
L-Aspartate 4-semialdehyde + NADPH + H+ => L-Homoserine + NADP+ | NADPH + L-Aspartate 4-semialdehyde + H+ → L-Homoserine + NADP+ | cytoplasmic | 1.1.1.3 | Afer_1813 | -
ATP + L-Homoserine => ADP + O-Phospho-L-homoserine | L-Homoserine + ATP → ADP + O-Phospho-L-homoserine | cytoplasmic | 2.7.1.39 | Afer_0650 | -
O-Phospho-L-homoserine + H2O => L-Threonine + Orthophosphate | H2O + O-Phospho-L-homoserine → L-Threonine + Orthophosphate | cytoplasmic | 4.2.3.1 | Afer_1848 or Afer_1812 | -
Lauroyl-CoA + FAD => 2-trans-Dodecenoyl-CoA + FADH2 | FAD + Lauroyl-CoA → FADH2 + 2-trans-Dodecenoyl-CoA | cytoplasmic | 1.3.8.7, 1.3.8.8, 1.3.3.6 | Afer_0305 | -
(S)-3-Hydroxydodecanoyl-CoA <=> 2-trans-Dodecenoyl-CoA + H2O | (S)-3-Hydroxydodecanoyl-CoA ⇌ H2O + 2-trans-Dodecenoyl-CoA | cytoplasmic | 4.2.1.74, 4.2.1.17 | Afer_0222 or Afer_1779 or Afer_1527 or Afer_1375 or Afer_0587 or Afer_1374 or Afer_1373 | -
ATP + (R)-Lipoate + Glycine cleavage system H <=> Lipoylprotein + AMP + Diphosphate | (R)-Lipoate + Glycine cleavage system H + ATP ⇌ Diphosphate + Lipoylprotein + AMP | cytoplasmic | 6.3.1.20 | Afer_1056 or Afer_1054 | -
Orotidine 5'-phosphate => UMP + CO2 | Orotidine 5'-phosphate → CO2 + UMP | cytoplasmic | 4.1.1.23 | Afer_1697 | -
ATP + UMP => ADP + UDP | ATP + UMP → UDP + ADP | cytoplasmic | 2.7.4.4, 2.7.4.22, 2.7.4.14 | Afer_0628 | -
(S)-3-Hydroxybutanoyl-CoA <=> Crotonoyl-CoA + H2O | (S)-3-Hydroxybutanoyl-CoA ⇌ H2O + Crotonoyl-CoA | cytoplasmic | 4.2.1.17 | Afer_1375 or Afer_1373 or Afer_1374 or Afer_0222 or Afer_1527 or Afer_0587 or Afer_1779 | -
Crotonoyl-CoA + NADPH + H+ => Butanoyl-CoA + NADP+ | NADPH + Crotonoyl-CoA + H+ → NADP+ + Butanoyl-CoA | cytoplasmic | 1.3.1.86 | Afer_0105 | -
Butanoyl-CoA + FAD => FADH2 + Crotonoyl-CoA | FAD + Butanoyl-CoA → FADH2 + Crotonoyl-CoA | cytoplasmic | 1.3.8.1, 1.3.8.7, 1.3.3.6 | Afer_0305 | -
HCO3- + H+ <=> CO2 + H2O | HCO3- + H+ ⇌ CO2 + H2O | cytoplasmic | 4.2.1.1 | Afer_0122 | -
AMP + Diphosphate => Adenine + 5-Phospho-alpha-D-ribose 1-diphosphate | Diphosphate + AMP → Adenine + 5-Phospho-alpha-D-ribose 1-diphosphate | cytoplasmic | 2.4.2.7, 2.4.2.8 | Afer_1913 | -
Adenine + H2O => Hypoxanthine + Ammonia | Adenine + H2O → Hypoxanthine + Ammonia | cytoplasmic | 3.5.4.2 | Afer_0084 | -
Thioredoxin + ADP => dADP + Thioredoxin disulfide + H2O | ADP + Thioredoxin → dADP + Thioredoxin disulfide + H2O | cytoplasmic | 1.17.4.1 | Afer_1025 | -
ATP + dADP => ADP + dATP | dADP + ATP → ADP + dATP | cytoplasmic | 2.7.4.6 | Afer_0765 | -
L-Aspartate 4-semialdehyde + NADH + H+ => L-Homoserine + NAD+ | L-Aspartate 4-semialdehyde + NADH + H+ → L-Homoserine + NAD+ | cytoplasmic | 1.1.1.3 | Afer_1813 | -
2 Geranylgeranyl diphosphate => Diphosphate + Prephytoene diphosphate | 2 Geranylgeranyl diphosphate → Diphosphate + Prephytoene diphosphate | cytoplasmic | 2.5.1.32, 2.5.1.148 | Afer_0469 | -
Prephytoene diphosphate => Diphosphate + 15-cis-Phytoene | Prephytoene diphosphate → Diphosphate + 15-cis-Phytoene | cytoplasmic | 2.5.1.32 | Afer_0469 | -
Palmitoyl-CoA + H2O => CoA + Hexadecanoic acid | Palmitoyl-CoA + H2O → CoA + Hexadecanoic acid | cytoplasmic | 3.1.2.22, 3.1.2.2 | Afer_1834 | -
N-(5-Phospho-D-ribosyl)anthranilate => 1-(2-Carboxyphenylamino)-1-deoxy-D-ribulose 5-phosphate | N-(5-Phospho-D-ribosyl)anthranilate → 1-(2-Carboxyphenylamino)-1-deoxy-D-ribulose 5-phosphate | cytoplasmic | 5.3.1.24 | Afer_1096 | -
1-(2-Carboxyphenylamino)-1-deoxy-D-ribulose 5-phosphate => Indoleglycerol phosphate + CO2 + H2O | 1-(2-Carboxyphenylamino)-1-deoxy-D-ribulose 5-phosphate → CO2 + H2O + Indoleglycerol phosphate | cytoplasmic | 4.1.1.48 | Afer_1097 | -
Thioredoxin + UDP => dUDP + Thioredoxin disulfide + H2O | UDP + Thioredoxin → dUDP + Thioredoxin disulfide + H2O | cytoplasmic | 1.17.4.1 | Afer_1025 | -
ATP + dUDP => ADP + dUTP | dUDP + ATP → dUTP + ADP | cytoplasmic | 2.7.4.6 | Afer_0765 | -
dUTP + H2O => dUMP + Diphosphate | dUTP + H2O → dUMP + Diphosphate | cytoplasmic | 3.6.1.23 | Afer_0865 | -
ATP + dUMP => ADP + dUDP | dUMP + ATP → dUDP + ADP | cytoplasmic | 2.7.4.4, 2.7.4.9 | Afer_1920 | -
(R)-Methylmalonyl-CoA <=> (S)-Methylmalonyl-CoA | (R)-Methylmalonyl-CoA ⇌ (S)-Methylmalonyl-CoA | cytoplasmic | 5.1.99.1 | Afer_0104 | -
(3R)-3-Hydroxyacyl-[acyl-carrier protein] <=> trans-2,3-Dehydroacyl-[acyl-carrier protein] + H2O | (3R)-3-Hydroxyacyl-[acyl-carrier protein] ⇌ trans-2,3-Dehydroacyl-[acyl-carrier protein] + H2O | cytoplasmic | 4.2.1.59 | Afer_1728 | -
Acyl-[acyl-carrier protein] + NADP+ <=> trans-2,3-Dehydroacyl-[acyl-carrier protein] + NADPH + H+ | NADP+ + 2 CO2 + Acyl-[acyl-carrier protein] + 11 H+ ⇌ NADPH + trans-2,3-Dehydroacyl-[acyl-carrier protein] + 4 H2O | cytoplasmic | 1.3.1.104, 1.3.1.10 | Afer_1057 | -
ATP + GDP => ADP + GTP | ATP + GDP → ADP + GTP | cytoplasmic | 2.7.4.6 | Afer_0765 | -
Palmitoyl-CoA + FAD => trans-Hexadec-2-enoyl-CoA + FADH2 | FAD + Palmitoyl-CoA → trans-Hexadec-2-enoyl-CoA + FADH2 | cytoplasmic | 1.3.8.7, 1.3.8.8, 1.3.8.9, 1.3.3.6 | Afer_0305 | -
Choline + NAD+ <=> Betaine aldehyde + NADH + H+ | Choline + NAD+ ⇌ Betaine aldehyde + NADH + H+ | cytoplasmic | 1.1.1.1 | Afer_0265 | -
Choline + NADP+ <=> Betaine aldehyde + NADPH + H+ | NADP+ + Choline ⇌ NADPH + Betaine aldehyde + H+ | cytoplasmic | 1.1.1.1 | Afer_0265 | -
ATP + AMP <=> 2 ADP | AMP + ATP ⇌ 2 ADP | cytoplasmic | 2.7.4.3 | Afer_0419 | -
Tetradecanoyl-CoA + FAD => trans-Tetradec-2-enoyl-CoA + FADH2 | Tetradecanoyl-CoA + FAD → trans-Tetradec-2-enoyl-CoA + FADH2 | cytoplasmic | 1.3.8.7, 1.3.8.8, 1.3.8.9, 1.3.3.6 | Afer_0305 | -
ATP + D-Glycerate => ADP + 3-Phospho-D-glycerate | ATP + D-Glycerate → ADP + 3-Phospho-D-glycerate | cytoplasmic | 2.7.1.31 | Afer_0572 | -
1-(5-Phospho-D-ribosyl)-ATP + H2O => Phosphoribosyl-AMP + Diphosphate | 1-(5-Phospho-D-ribosyl)-ATP + H2O → Diphosphate + Phosphoribosyl-AMP | cytoplasmic | 3.6.1.31 | Afer_1104 | -
Phosphoribosyl-AMP + H2O => 5-(5-Phospho-D-ribosylaminoformimino)-1-(5-phosphoribosyl)-imidazole-4-carboxamide | H2O + Phosphoribosyl-AMP → 5-(5-Phospho-D-ribosylaminoformimino)-1-(5-phosphoribosyl)-imidazole-4-carboxamide | cytoplasmic | 3.5.4.19 | Afer_1104 | -
5-(5-Phospho-D-ribosylaminoformimino)-1-(5-phosphoribosyl)-imidazole-4-carboxamide => N-(5'-Phospho-D-1'-ribulosylformimino)-5-amino-1-(5''-phospho-D-ribosyl)-4-imidazolecarboxamide | 5-(5-Phospho-D-ribosylaminoformimino)-1-(5-phosphoribosyl)-imidazole-4-carboxamide → N-(5'-Phospho-D-1'-ribulosylformimino)-5-amino-1-(5''-phospho-D-ribosyl)-4-imidazolecarboxamide | cytoplasmic | 5.3.1.16 | Afer_1107 | -
ATP + NAD+ => ADP + NADP+ | ATP + NAD+ → NADP+ + ADP | cytoplasmic | 2.7.1.23 | Afer_1137 | -
Carbamate => Ammonia + CO2 | Carbamate → Ammonia + CO2 | cytoplasmic | 4.2.1.104, 3.5.1.110 | - | -
ATP + CMP <=> ADP + CDP | ATP + CMP ⇌ ADP + CDP | cytoplasmic | 2.7.4.25, 2.7.4.14 | Afer_1350 or Afer_1351 | -
ATP + CDP => ADP + CTP | ATP + CDP → CTP + ADP | cytoplasmic | 2.7.4.6 | Afer_0765 | -
Thioredoxin + CDP => dCDP + Thioredoxin disulfide + H2O | Thioredoxin + CDP → Thioredoxin disulfide + H2O + dCDP | cytoplasmic | 1.17.4.1 | Afer_1025 | -
ATP + dCDP => ADP + dCTP | ATP + dCDP → dCTP + ADP | cytoplasmic | 2.7.4.6 | Afer_0765 | -
dCTP + 2 H2O => dUMP + Diphosphate + Ammonia | dCTP + 2 H2O → dUMP + Diphosphate + Ammonia | cytoplasmic | 3.5.4.30 | Afer_0052 | -
ATP + Undecaprenyl-diphospho-N-acetylmuramoyl-(N-acetylglucosamine)-L-alanyl-gamma-D-glutamyl-L-lysyl-D-alanyl-D-alanine + Ammonia => ADP + Orthophosphate + Undecaprenyl-diphospho-N-acetylmuramoyl-(N-acetylglucosamine)-L-alanyl-D-isoglutaminyl-L-lysyl-D-alanyl-D-alanine | Undecaprenyl-diphospho-N-acetylmuramoyl-(N-acetylglucosamine)-L-alanyl-gamma-D-glutamyl-L-lysyl-D-alanyl-D-alanine + Ammonia + ATP → Undecaprenyl-diphospho-N-acetylmuramoyl-(N-acetylglucosamine)-L-alanyl-D-isoglutaminyl-L-lysyl-D-alanyl-D-alanine + ADP + Orthophosphate | cytoplasmic | 6.3.5.13 | Afer_1442 | -
ATP + Glycerone => ADP + Glycerone phosphate | Glycerone + ATP → ADP + Glycerone phosphate | cytoplasmic | 2.7.1.29 | Afer_0877 | -
O-Phospho-L-serine + H2O => L-Serine + Orthophosphate | O-Phospho-L-serine + H2O → L-Serine + Orthophosphate | cytoplasmic | 3.1.3.3 | Afer_0894 | -
beta-D-Fructose 1,6-bisphosphate + H2O => beta-D-Fructose 6-phosphate + Orthophosphate | H2O + beta-D-Fructose 1,6-bisphosphate → Orthophosphate + beta-D-Fructose 6-phosphate | cytoplasmic | 3.1.3.11 | Afer_1792 | -
(2R,3S)-3-Isopropylmalate + NAD+ => (2S)-2-Isopropyl-3-oxosuccinate + NADH + H+ | (2R,3S)-3-Isopropylmalate + NAD+ → (2S)-2-Isopropyl-3-oxosuccinate + NADH + H+ | cytoplasmic | 1.1.1.85 | Afer_1536 or Afer_1984 | -
(2S)-2-Isopropyl-3-oxosuccinate => 4-Methyl-2-oxopentanoate + CO2 | (2S)-2-Isopropyl-3-oxosuccinate → CO2 + 4-Methyl-2-oxopentanoate | cytoplasmic | 1.1.1.85 | Afer_1536 or Afer_1984 | -
ATP + Propanoate + CoA => ADP + Orthophosphate + Propanoyl-CoA | CoA + Propanoate + ATP → Propanoyl-CoA + ADP + Orthophosphate | cytoplasmic | 6.2.1.13 | Afer_1200 | -
ATP + Propanoyl-CoA + HCO3- => ADP + Orthophosphate + (S)-Methylmalonyl-CoA | Propanoyl-CoA + ATP + HCO3- + H+ → ADP + Orthophosphate + (S)-Methylmalonyl-CoA | cytoplasmic | 6.4.1.3 | Afer_1346 or Afer_1031 or Afer_0231 or (Afer_1346 and Afer_0730) or (Afer_1346 and Afer_1032) or (Afer_0730 and Afer_0231) or (Afer_1032 and Afer_0231) or (Afer_0730 and Afer_0582) or (Afer_1032 and Afer_0582) | -
4-Aminobutyraldehyde + NADP+ + H2O => 4-Aminobutanoate + NADPH + H+ | NADP+ + 4-Aminobutyraldehyde + H2O → NADPH + 4-Aminobutanoate + H+ | cytoplasmic | 1.2.1.3 | Afer_0265 | -
ATP + Propanoate + CoA => AMP + Diphosphate + Propanoyl-CoA | CoA + Propanoate + ATP → Propanoyl-CoA + Diphosphate + AMP | cytoplasmic | 6.2.1.1, 6.2.1.17 | Afer_1149 or Afer_1286 or Afer_1641 | -
ATP + GTP => AMP + Guanosine 3'-diphosphate 5'-triphosphate | GTP + ATP → Guanosine 3'-diphosphate 5'-triphosphate + AMP | cytoplasmic | 2.7.6.5 | Afer_0947 | -
Guanosine 3'-diphosphate 5'-triphosphate + H2O => Guanosine 3',5'-bis(diphosphate) + Orthophosphate | Guanosine 3'-diphosphate 5'-triphosphate + H2O → Guanosine 3',5'-bis(diphosphate) + Orthophosphate | cytoplasmic | 3.6.1.40, 3.6.1.11 | Afer_1033 or Afer_1006 | -
Guanosine 3',5'-bis(diphosphate) + H2O <=> GDP + Diphosphate | Guanosine 3',5'-bis(diphosphate) + H2O ⇌ Diphosphate + GDP | cytoplasmic | 3.1.7.2 | Afer_0947 | -